One subsystem of GCA_003315195.1 (dienerlab/2026_strain_course), a genome-scale metabolic model of an organism or community that the file does not name: 7 reactions and 3 genes.

1. L-Leucine:2-oxoglutarate aminotransferase, EC 2.6.1.6, 2.6.1.42
   2-Oxoglutarate + L-Leucine ⇌ L-Glutamate + 4MOP  (cytosol)
   Genes: QNRV01000001_1_105 or QNRV01000011_1_45

2. L-Valine:2-oxoglutarate aminotransferase, EC 2.6.1.6, 2.6.1.42
   2-Oxoglutarate + L-Valine ⇌ L-Glutamate + 3-Methyl-2-oxobutanoate  (cytosol)
   Genes: QNRV01000001_1_105 or QNRV01000011_1_45

3. L-Isoleucine:2-oxoglutarate aminotransferase, EC 2.6.1.6, 2.6.1.42
   2-Oxoglutarate + L-Isoleucine ⇌ L-Glutamate + 3MOP  (cytosol)
   Genes: QNRV01000001_1_105 or QNRV01000011_1_45

4. 2,3-Dihydroxy-3-methylbutanoate hydro-lyase, EC 4.2.1.9
   2,3-Dihydroxy-isovalerate → H2O + 3-Methyl-2-oxobutanoate  (cytosol)
   Genes: QNRV01000016_1_16

5. (R)-2,3-Dihydroxy-3-methylpentanoate hydro-lyase, EC 4.2.1.9
   2,3-Dihydroxy-3-methylvalerate → H2O + 3MOP  (cytosol)
   Genes: QNRV01000016_1_16

6. dihydroxy-acid dehydratase (2,3-dihydroxy-3-methylpentanoate), EC 4.2.1.9
   2,3-Dihydroxy-3-methylvalerate → H2O + (R)-2-Oxo-3-methylpentanoate  (cytosol)
   Genes: QNRV01000016_1_16

7. (R)-2,3-Dihydroxy-3-methylbutanoate hydro-lyase, EC 4.2.1.9
   (2R)-2,3-dihydroxy-3-methylbutanoate → H2O + 3-Methyl-2-oxobutanoate  (cytosol)
   Genes: QNRV01000016_1_16

Genes: QNRV01000001_1_105, QNRV01000011_1_45, QNRV01000016_1_16

Subsystem: L-isoleucine biosynthesis III